A KEGG organism pathway
Organism: Acinetobacter sp. LUNF3 (Prokaryotes > Bacteria > other Gammaproteobacteria > Acinetobacter)
Derived from the reference map by orthology, which does not show that the pathway is active here.
Only part of this genome's gene assignments is listed here.

## Reaction sequence 1
(1) D-Fructose 6-phosphate => D-Glucosamine 6-phosphate. L-Glutamine + D-Fructose 6-phosphate <=> L-Glutamate + D-Glucosamine 6-phosphate (R00768, EC 2.6.1.16). Catalysed by glutamine---fructose-6-phosphate transaminase (isomerizing): glmS (MN200_00480).
(2) D-Glucosamine 6-phosphate => alpha-D-Glucosamine 1-phosphate. alpha-D-Glucosamine 1-phosphate <=> D-Glucosamine 6-phosphate (R02060, EC 5.4.2.10). Catalysed by phosphoglucosamine mutase: glmM (MN200_15375).
(3) alpha-D-Glucosamine 1-phosphate => N-Acetyl-alpha-D-glucosamine 1-phosphate. Acetyl-CoA + alpha-D-Glucosamine 1-phosphate <=> CoA + N-Acetyl-alpha-D-glucosamine 1-phosphate (R05332, EC 2.3.1.157). Catalysed by bifunctional UDP-N-acetylglucosamine pyrophosphorylase / glucosamine-1-phosphate N-acetyltransferase: glmU (MN200_00485).
(4) N-Acetyl-alpha-D-glucosamine 1-phosphate => UDP-N-acetyl-alpha-D-glucosamine. UTP + N-Acetyl-alpha-D-glucosamine 1-phosphate <=> Diphosphate + UDP-N-acetyl-alpha-D-glucosamine (R00416, EC 2.7.7.23). Catalysed by bifunctional UDP-N-acetylglucosamine pyrophosphorylase / glucosamine-1-phosphate N-acetyltransferase: glmU.
(5) UDP-N-acetyl-alpha-D-glucosamine => UDP-N-acetyl-3-(1-carboxyvinyl)-D-glucosamine. Phosphoenolpyruvate + UDP-N-acetyl-alpha-D-glucosamine <=> UDP-N-acetyl-3-(1-carboxyvinyl)-D-glucosamine + Orthophosphate (R00660, EC 2.5.1.7). Catalysed by UDP-N-acetylglucosamine 1-carboxyvinyltransferase: murA (MN200_03350).
(6) UDP-N-acetyl-3-(1-carboxyvinyl)-D-glucosamine => UDP-N-acetylmuramate. UDP-N-acetylmuramate + NAD+ <=> UDP-N-acetyl-3-(1-carboxyvinyl)-D-glucosamine + NADH + H+ (R03191, EC 1.3.1.98). Catalysed by UDP-N-acetylmuramate dehydrogenase: murB (MN200_07565). Alternatively: UDP-N-acetylmuramate + NADP+ <=> UDP-N-acetyl-3-(1-carboxyvinyl)-D-glucosamine + NADPH + H+ (R03192, EC 1.3.1.98). Catalysed by UDP-N-acetylmuramate dehydrogenase: murB.

## Reaction sequence 2
(1) D-Ribulose 5-phosphate => D-Arabinose 5-phosphate. D-Arabinose 5-phosphate <=> D-Ribulose 5-phosphate (R01530, EC 5.3.1.13). Catalysed by arabinose-5-phosphate isomerase: MN200_10320.
(2) D-Arabinose 5-phosphate => 3-Deoxy-D-manno-octulosonate 8-phosphate. 3-Deoxy-D-manno-octulosonate 8-phosphate + Orthophosphate <=> Phosphoenolpyruvate + D-Arabinose 5-phosphate + H2O (R03254, EC 2.5.1.55). Catalysed by 2-dehydro-3-deoxyphosphooctonate aldolase (KDO 8-P synthase): kdsA (MN200_09600).
(3) 3-Deoxy-D-manno-octulosonate 8-phosphate => 3-Deoxy-D-manno-octulosonate. 3-Deoxy-D-manno-octulosonate 8-phosphate + H2O <=> 3-Deoxy-D-manno-octulosonate + Orthophosphate (R03350, EC 3.1.3.45). Catalysed by 3-deoxy-D-manno-octulosonate 8-phosphate phosphatase (KDO 8-P phosphatase): MN200_10315.
(4) 3-Deoxy-D-manno-octulosonate => CMP-3-deoxy-D-manno-octulosonate. CTP + 3-Deoxy-D-manno-octulosonate <=> Diphosphate + CMP-3-deoxy-D-manno-octulosonate (R03351, EC 2.7.7.38). Catalysed by 3-deoxy-manno-octulosonate cytidylyltransferase (CMP-KDO synthetase): kdsB (MN200_07295).

## Reaction sequence 3 (genes listed for only part of it)
(1) D-Glucose 1-phosphate => dTDP-glucose. Reaction R02328.
(2) dTDP-glucose => dTDP-4-oxo-6-deoxy-D-glucose. dTDP-glucose <=> dTDP-4-oxo-6-deoxy-D-glucose + H2O (R06513, EC 4.2.1.46). Catalysed by dTDP-glucose 4,6-dehydratase: rfbB (MN200_00385).
(3) dTDP-4-oxo-6-deoxy-D-glucose <=> dTDP-4-dehydro-beta-L-rhamnose (R06514, EC 5.1.3.13). Catalysed by dTDP-4-dehydrorhamnose 3,5-epimerase: rfbC (MN200_00400).
(4) dTDP-4-dehydro-beta-L-rhamnose => dTDP-L-rhamnose. dTDP-L-rhamnose + NADP+ <=> dTDP-4-dehydro-beta-L-rhamnose + NADPH + H+ (R02777, EC 1.1.1.133). Catalysed by dTDP-4-dehydrorhamnose reductase: rfbD (MN200_00390).

## Reaction sequence 4 (genes listed for only part of it)
(1) UDP-N-acetyl-alpha-D-glucosamine => UDP-N-acetyl-2-amino-2-deoxy-D-glucuronate. UDP-N-acetyl-alpha-D-glucosamine + 2 NAD+ + H2O <=> UDP-N-acetyl-2-amino-2-deoxy-D-glucuronate + 2 NADH + 2 H+ (R00421, EC 1.1.1.136). Catalysed by UDP-N-acetyl-D-glucosamine/UDP-N-acetyl-D-galactosamine dehydrogenase: tviB (MN200_00320).
(2) UDP-N-acetyl-2-amino-2-deoxy-D-glucuronate <=> UDP-N-acetyl-D-galactosaminuronic acid. Reaction R08706.
(3) From the substrate of step 1: UDP-N-acetyl-alpha-D-glucosamine <=> UDP-N-acetyl-D-galactosamine. Reaction R00418.
(4) UDP-N-acetyl-D-galactosamine => UDP-N-acetyl-D-galactosaminuronic acid. UDP-N-acetyl-D-galactosamine + 2 NAD+ + H2O <=> UDP-N-acetyl-D-galactosaminuronic acid + 2 NADH + 2 H+ (R06894, EC 1.1.1.-). Catalysed by UDP-N-acetyl-D-glucosamine/UDP-N-acetyl-D-galactosamine dehydrogenase: tviB.

## Further reactions
- D-Glucose 1-phosphate => UDP-glucose. UTP + D-Glucose 1-phosphate <=> Diphosphate + UDP-glucose (R00289, EC 2.7.7.9). Catalysed by UTP--glucose-1-phosphate uridylyltransferase: galU (MN200_00450).
- alpha-D-Glucose 6-phosphate <=> D-Fructose 6-phosphate (R13199, EC 5.3.1.9). Catalysed by glucose-6-phosphate isomerase: pgi (MN200_00460).

The pathway described above: Biosynthesis of nucleotide sugars - Acinetobacter sp. LUNF3
KEGG pathway acif01250
Class: Pathway map

## Modules complete in this genome
- CMP-KDO biosynthesis, ribulose-5P => CMP-KDO (M00063)
- dTDP-L-Rha biosynthesis, Glc-1P => dTDP-L-Rha (M00793)
- UDP-GlcNAc biosynthesis, prokaryotes, Fru-6P => UDP-GlcNAc (M00909)
- UDP-MurNAc biosynthesis, Fru-6P => UDP-MurNAc (M00995)
